Citrate cycle (TCA cycle) in Lachnoanaerobaculum saburreum 2 (metagenomic species pangenome msp_1788)
Subsystem of Gut microbiome atlas model msp_1788, a genome-scale metabolic model of Lachnoanaerobaculum saburreum 2 (metagenomic species pangenome msp_1788). It holds 7 reactions.
The model file names no subsystems; reactions are grouped by the subsystem or pathway that their identifiers have in BiGG, VMH, KEGG or MetaCyc, so a group may be only a fragment of its pathway.

reaction | equation | compartment | EC | gene rule | PMID
Oxalosuccinate:NADP+ oxidoreductase (decarboxylating) | H+ + Oxalosuccinate → CO2 + 2-Oxoglutarate | cytosol | 1.1.1.42 | - | -
Citrate oxaloacetate-lyase ((pro-3S)-CH2COO- -> acetyl-CoA) | H2O + Acetyl-CoA + Oxaloacetate → CoA + H+ + Citrate | cytosol | 2.3.3.1, 2.3.3.3, 4.1.3.7 | - | -
citrate hydro-lyase | Citrate ⇌ H2O + cis-Aconitate | cytosol | 4.2.1.3, 4.2.1.4 | - | -
isocitrate hydro-lyase | Isocitrate ⇌ H2O + cis-Aconitate | cytosol | 4.2.1.3 | - | -
(S)-Malate hydro-lyase | L-Malate ⇌ H2O + Fumarate | cytosol | 4.2.1.2 | - | -
Succinate:ubiquinone oxidoreductase | Succinate + Q ⇌ Fumarate + QH2 | cytosol | 1.3.5.1 | - | -
Isocitrate:NADP+ oxidoreductase (decarboxylating) | NADPH + H+ + Oxalosuccinate → NADP + Isocitrate | cytosol | 1.1.1.42 | - | -